# Cardiolipin Biosynthesis CL(a-13:0/i-17:0/i-20:0/i-12:0) (SMP0047126, PW048032)

Organism: Homo sapiens
Category: Disease

## Summary
Cardiolipin (CL) is an important component of the inner mitochondrial membrane where it constitutes about 20% of the total lipid composition. It is essential for the optimal function of numerous enzymes that are involved in mitochondrial energy metabolism. (Wikipedia) Cardiolipin biosynthesis occurs mainly in the mitochondria, but there also exists an alternative synthesis route for CDP-diacylglycerol that takes place in the endoplasmic reticulum. This second route may supplement this pathway. All membrane-localized enzymes are coloured dark green in the image. First, dihydroxyacetone phosphate (or glycerone phosphate) from glycolysis is used by the cytosolic enzyme glycerol-3-phosphate dehydrogenase [NAD(+)] to synthesize sn-glycerol 3-phosphate. Second, the mitochondrial outer membrane enzyme glycerol-3-phosphate acyltransferase esterifies an acyl-group to the sn-1 position of sn-glycerol 3-phosphate to form 1-acyl-sn-glycerol 3-phosphate (lysophosphatidic acid or LPA). Third, the enzyme 1-acyl-sn-glycerol-3-phosphate acyltransferase converts LPA into phosphatidic acid (PA or 1,2-diacyl-sn-glycerol 3-phosphate) by esterifying an acyl-group to the sn-2 position of the glycerol backbone. PA is then transferred to the inner mitochondrial membrane to continue cardiolipin synthesis. Fourth, magnesium-dependent phosphatidate cytidylyltransferase catalyzes the conversion of PA into CDP-diacylglycerol. Fifth, CDP-diacylglycerol--glycerol-3-phosphate 3-phosphatidyltransferase synthesizes phosphatidylglycerophosphate (PGP). Sixth, phosphatidylglycerophosphatase and protein-tyrosine phosphatase dephosphorylates PGP to form phosphatidylglycerol (PG). Last, cardiolipin synthase catalyzes the synthesis of cardiolipin by transferring a phosphatidyl group from a second CDP-diacylglycerol to PG. It requires a divalent metal cation cofactor. Newly synthesized cardiolipins undergo remodeling, a process carried out by the enzyme tafazzin. A mutated tafazzin gene disrupts this post-synthetic remodeling and causes Barth syndrome (BTHS), an X-linked human disease (PMID: 16973164). BTHS patients seem to lack acyl specificity and consequently, many potential cardiolipin species can exist (PMID: 16226238).

## Reactions and transport
1. NADH + Dihydroxyacetone phosphate + Hydrogen Ion => NAD + Glycerol 3-phosphate; catalyst: Glycerol-3-phosphate dehydrogenase [NAD(+)], cytoplasmic (GPD1)
2. Anteisotridecanoyl-CoA + Glycerol 3-phosphate => Coenzyme A + LPA(a-13:0/0:0); catalyst: Glycerol-3-phosphate acyltransferase 1, mitochondrial (GPAM)
3. Isoheptadecanoyl-CoA + LPA(a-13:0/0:0) => Coenzyme A + PA(a-13:0/i-17:0); catalyst: 1-acyl-sn-glycerol-3-phosphate acyltransferase epsilon (AGPAT5)
4. Cytidine triphosphate + PA(a-13:0/i-17:0) => CDP-DG(a-13:0/i-17:0) + Pyrophosphate; catalyst: Phosphatidate cytidylyltransferase 2 (CDS2); EC 2.7.7.41
5. CDP-DG(a-13:0/i-17:0) + Glycerol 3-phosphate => Cytidine monophosphate + PGP(a-13:0/i-17:0); catalyst: CDP-diacylglycerol--glycerol-3-phosphate 3-phosphatidyltransferase, mitochondrial (PGS1); EC 2.7.8.5
6. Water + PGP(a-13:0/i-17:0) => Phosphate + PG(a-13:0/i-17:0); catalyst: Phosphatidylglycerophosphatase and protein-tyrosine phosphatase 1 (PTPMT1)
7. CDP-DG(i-20:0/i-12:0) + PG(a-13:0/i-17:0) => Cytidine monophosphate + CL(a-13:0/i-17:0/i-20:0/i-12:0); catalyst: Cardiolipin synthase (CRLS1)

## Linked pathways
Glycolysis via Dihydroxyacetone phosphate

## Proteins
Phosphatidate cytidylyltransferase 2 (CDS2, O95674); Cardiolipin synthase (CRLS1, Q9UJA2); CDP-diacylglycerol--glycerol-3-phosphate 3-phosphatidyltransferase, mitochondrial (PGS1, Q32NB8); Glycerol-3-phosphate acyltransferase 1, mitochondrial (GPAM, Q9HCL2); Glycerol-3-phosphate dehydrogenase [NAD(+)], cytoplasmic (GPD1, P21695); Phosphatidylglycerophosphatase and protein-tyrosine phosphatase 1 (PTPMT1, Q8WUK0); 1-acyl-sn-glycerol-3-phosphate acyltransferase epsilon (AGPAT5, Q9NUQ2)

## Metabolites
Anteisotridecanoyl-CoA; CDP-DG(a-13:0/i-17:0); CDP-DG(i-20:0/i-12:0); CL(a-13:0/i-17:0/i-20:0/i-12:0); Coenzyme A; Cytidine monophosphate; Cytidine triphosphate; Dihydroxyacetone phosphate; Glycerol 3-phosphate; Hydrogen Ion; Isoheptadecanoyl-CoA; LPA(a-13:0/0:0); NAD; NADH; PA(a-13:0/i-17:0); PG(a-13:0/i-17:0); PGP(a-13:0/i-17:0); Phosphate; Pyrophosphate; Water

## References
PMID 16678169, PMID 21173190, PMID 22409430, PMID 18238778, PMID 16460752, PMID 24549054, PMID 7772607, PMID 14702039, PMID 17974005